iCN718 strain model 470.1311: Propanoate metabolism
Organism: Acinetobacter baumannii strain 470.1311
10 reactions and 23 genes.

- 3-Hydroxypropionyl-CoA ⇌ H2O + Propenoyl-CoA in the cytosol. 3-Hydroxypropionyl-CoA hydro-lyase (EC 4.2.1.116, 4.2.1.17), encoded by ABAYE0482 or ABAYE0915 or ABAYE2065 or ABAYE2290 or ABAYE2304 or ABAYE2311 or ABAYE2369 or ABAYE2370 or ABAYE2852 or ABAYE3186 or ABAYE3763 or ABAYE3764 or ABAYE3470.
- FAD + Propanoyl-CoA ⇌ FADH2 + Propenoyl-CoA in the cytosol. PPDH, encoded by ABAYE1296 or ABAYE3768.
- 2-Oxobutanoate + CoA ⇌ Formate + 2 Propanoyl-CoA in the cytosol. FACT, no gene assigned.
- Phosphate + Propanoyl-CoA ⇌ CoA + Propanoyl phosphate in the cytosol. Phosphate acetyltransferase (EC 2.3.1.222, 2.3.1.8), encoded by ABAYE1138 or ABAYE3283.
- ADP C10H12N5O10P2 + Propanoyl phosphate ⇌ ATP C10H12N5O13P3 + Propionate (n-C3:0) in the cytosol. Propionate kinase (EC 2.7.2.15), encoded by ABAYE3282.
- ATP C10H12N5O13P3 + Propionate (n-C3:0) ⇌ Propionyladenylate + Diphosphate in the cytosol. APAT_1, encoded by ABAYE0179 or ABAYE1413 or ABAYE3766.
- CoA + Propionyladenylate ⇌ AMP C10H12N5O7P + H+ + Propanoyl-CoA in the cytosol. PACPT_1, encoded by ABAYE0179 or ABAYE1413 or ABAYE3766.
- H2O + Oxaloacetate + Propanoyl-CoA → 2-Methylcitrate + CoA + H+ in the cytosol. 2-methylcitrate synthase (EC 2.3.3.5), encoded by ABAYE3792.
- ATP C10H12N5O13P3 + Bicarbonate + Propanoyl-CoA ⇌ ADP C10H12N5O10P2 + H+ + (S)-Methylmalonyl-CoA + Phosphate in the cytosol. Propionyl-CoA carboxylase (EC 6.4.1.3), encoded by ABAYE0480.
- CoA + (S)-Methylmalonate semialdehyde + NAD+ → CO2 + NADH + Propanoyl-CoA in the cytosol. (S)-Methylmalonate semialdehyde:NAD+ oxidoreductase (CoA-propanoylating) (EC 1.2.1.27), encoded by ABAYE1296 or ABAYE3768.

Genes: ABAYE0482, ABAYE0915, ABAYE2065, ABAYE2290, ABAYE2304, ABAYE2311, ABAYE2369, ABAYE2370, ABAYE2852, ABAYE3186, ABAYE3763, ABAYE3764, ABAYE3470, ABAYE3282, ABAYE1138, ABAYE3283, ABAYE3792, ABAYE0480, ABAYE1296, ABAYE3768, ABAYE0179, ABAYE1413, ABAYE3766